Steroid biosynthesis in Saccharomyces cerevisiae S288C
Subsystem of Model Exported from COBRA Toolbox (hongzhonglu/yeast_GEM_multi_omics_analysis), a genome-scale metabolic model of Saccharomyces cerevisiae S288C. It holds 19 reactions and 13 genes.

reaction | equation | compartment | EC | gene rule | PMID
acyl-CoA:sterol acyltransferase (oleoyl-CoA:ergosterol), ER membrane | oleoyl-CoA + ergosterol -> CoA + ergosteryl oleate | cytoplasm | - | ARE1 [YCR048W] or ARE2 [YNR019W] | -
acyl-CoA:sterol acyltransferase (palmitoleoyl-CoA:ergosterol), ER membrane | palmitoleoyl-CoA(4-) + ergosterol <-> CoA + ergosteryl palmitoleate | cytoplasm | - | ARE1 [YCR048W] or ARE2 [YNR019W] | -
C-s24 sterol reductase | ergosta-5,7,22,24(28)-tetraen-3beta-ol + H+ + NADPH -> ergosterol + NADP(+) | cytoplasm | - | ERG4 [YGL012W] | -
lanosterol synthase | (S)-2,3-epoxysqualene -> lanosterol | cytoplasm | - | ERG7 [YHR072W] | -
cytochrome P450 lanosterol 14-alpha-demethylase (NADP) | 2 H+ + lanosterol + 3 NADPH + 3 oxygen -> 4,4-dimethyl-5alpha-cholesta-8,14,24-trien-3beta-ol + formate + 4 H2O + 3 NADP(+) | cytoplasm | - | ERG11 [YHR007C] and NCP1 [YHR042W] | -
C-14 sterol reductase | 4,4-dimethyl-5alpha-cholesta-8,14,24-trien-3beta-ol + H+ + NADPH -> 14-demethyllanosterol + NADP(+) | cytoplasm | - | ERG24 [YNL280C] | -
C-4 sterol methyl oxidase (4,4-dimethylzymosterol) | 14-demethyllanosterol + 5 H+ + 3 oxygen + 6 Ferrocytochrome b5 -> 4beta-methylzymosterol-4alpha-carboxylic acid + 4 H2O + 6 Ferricytochrome b5 | cytoplasm | - | ERG25 [YGR060W] | -
C-3 sterol dehydrogenase (4-methylzymosterol) | 4beta-methylzymosterol-4alpha-carboxylic acid + NAD -> 3-dehydro-4-methylzymosterol + CO2 + NADH | cytoplasm | - | ERG26 [YGL001C] | -
C-3 sterol keto reductase (4-methylzymosterol) | 3-dehydro-4-methylzymosterol + H+ + NADPH -> 4alpha-methylzymosterol + NADP(+) | cytoplasm | - | ERG27 [YLR100W] | -
C-4 methyl sterol oxidase | 4alpha-methylzymosterol + H+ + NADPH + oxygen -> H2O + NADP(+) + zymosterol intermediate 1a | cytoplasm | - | ERG25 [YGR060W] | -
C-3 sterol dehydrogenase | NADP(+) + zymosterol intermediate 1c -> CO2 + NADPH + zymosterol intermediate 2 | cytoplasm | - | ERG26 [YGL001C] | -
C-3 sterol keto reductase (zymosterol) | H+ + NADPH + zymosterol intermediate 2 -> NADP(+) + zymosterol | cytoplasm | - | ERG27 [YLR100W] | -
S-adenosyl-methionine delta-24-sterol-c-methyltransferase | S-adenosyl-L-methionine + zymosterol -> fecosterol + H+ + S-adenosyl-L-homocysteine | cytoplasm | - | ERG6 [YML008C] | -
cholestenol delta-isomerase, lumped reaction | oxygen + S-adenosyl-L-methionine + zymosterol -> ergosta-5,7,22,24(28)-tetraen-3beta-ol + H+ + 2 H2O + S-adenosyl-L-homocysteine | cytoplasm | - | - | -
C-4 methyl sterol oxidase | H+ + NADPH + oxygen + zymosterol intermediate 1a -> 2 H2O + NADP(+) + zymosterol intermediate 1b | cytoplasm | - | ERG25 [YGR060W] | -
C-4 methyl sterol oxidase | NADPH + oxygen + zymosterol intermediate 1b -> H2O + NADP(+) + zymosterol intermediate 1c | cytoplasm | - | ERG25 [YGR060W] | -
squalene epoxidase (NAD) | H+ + NADH + oxygen + squalene -> (S)-2,3-epoxysqualene + H2O + NAD | cytoplasm | - | ERG1 [YGR175C] | -
squalene epoxidase (NADP) | H+ + NADPH + oxygen + squalene -> (S)-2,3-epoxysqualene + H2O + NADP(+) | cytoplasm | - | ERG1 [YGR175C] | -
squalene synthase | 2 farnesyl diphosphate + H+ + NADPH -> 2 diphosphate + NADP(+) + squalene | cytoplasm | - | ERG9 [YHR190W] | -